AGORA2 Yersinia enterocolitica subsp palearctica PhRBD Ye1: Glutathione metabolism
Organism: Yersinia enterocolitica subsp palearctica PhRBD Ye1
12 reactions and 22 genes.

- L-3-Cyanoalanine + L-glutamate + H+ <-> gamma-Glutamyl-beta-cyanoalanine + H2O in the cytosol. (5-Glutamyl)-peptide:amino-acid 5-glutamyltransferase (EC 2.3.2.2), encoded by IOK_RS03455 or IOK_RS11120.
- L-3-Cyanoalanine + L-glutamate + 2 H+ -> gamma-Glutamyl-3-aminopropiononitrile + CO2 + H2O in the cytosol. (5-Glutamyl)-peptide:amino-acid 5-glutamyltransferase (EC 2.3.2.2), encoded by IOK_RS03455 or IOK_RS11120.
- L-cysteinylglycine + H2O -> L-cysteine + Glycine in the cytosol. Alanyl Aminopeptidase (Cys-Gly) (EC 3.4.11.1, 3.4.11.2, 3.4.11.23, 3.4.13.-, 3.4.13.18), encoded by (IOK_RS20595 or IOK_RS05520 or IOK_RS17050) or IOK_RS00730 or IOK_RS04855 or IOK_RS11990 or IOK_RS11265 or IOK_RS12795 or WP_005163605.1.
- ATP + L-cysteine + L-glutamate -> ADP + gamma-L-Glutamyl-L-cysteine + H+ + phosphate in the cytosol. Gamma-Glutamylcysteine Synthetase (EC 6.3.2.2), encoded by WP_005165998.1 or IOK_RS01290.
- ATP + gamma-L-Glutamyl-L-cysteine + Glycine -> ADP + Reduced glutathione + H+ + phosphate in the cytosol. Glutathione Synthetase (EC 6.3.2.3), encoded by IOK_RS17250.
- 15(S)-HPETE(1-) + 2 Reduced glutathione <-> Oxidized glutathione + H2O + (15S)-15-Hydroxy-5,8,11-cis-13-trans-eicosatetraenoate in the cytosol. Glutathione: 15-HPETE oxidoreductase, encoded by IOK_RS09735 or WP_005161550.1.
- 2 Reduced glutathione + NADP+ <-> Oxidized glutathione + H+ + NADPH in the cytosol. glutathione disulfide reductase (EC 1.8.1.7), encoded by IOK_RS16610.
- 2 Reduced glutathione + Hydrogen peroxide -> Oxidized glutathione + 2 H2O in the cytosol. Glutathione Peroxidase (EC 1.11.1.9), encoded by (WP_005161550.1 or IOK_RS09735) or (IOK_RS09735 or WP_005161550.1).
- (gamma-Glutamylcysteine)n-glycine + Reduced glutathione <-> [Glu(-Cys)]n+1-Gly + Glycine in the cytosol. Glutathione:poly(4-glutamyl-cysteinyl)glycine 4-glutamylcysteinyltransferase, encoded by WP_005160592.1 or WP_005164997.1.
- gamma-L-Glutamyl-L-cysteine -> 5-oxoprolinate + L-cysteine in the cytosol. (5-L-Glutamyl)-L-Amino-Acid 5-Glutamyltransferase (Cyclizing) (EC 2.3.2.4), encoded by WP_005156325.1.
- L-cysteinylglycine + L-glutamate -> Reduced glutathione + H2O in the cytosol. Gamma-glutamyltransferase (EC 2.3.2.2), encoded by IOK_RS11120 or IOK_RS03455.
- N1,N8-Bis(glutathionyl)spermidine + Hydroperoxide <-> H2O + ROH + Trypanothione disulfide in the cytosol. trypanothione:hydroperoxide oxidoreductase, encoded by WP_005162091.1 or WP_005160596.1.

Genes: IOK_RS03455, IOK_RS11120, IOK_RS20595, IOK_RS05520, IOK_RS17050, IOK_RS00730, IOK_RS04855, IOK_RS11990, IOK_RS11265, IOK_RS12795, WP_005163605.1, WP_005165998.1, IOK_RS01290, IOK_RS09735, WP_005161550.1, IOK_RS16610, IOK_RS17250, WP_005160592.1, WP_005164997.1, WP_005162091.1, WP_005160596.1, WP_005156325.1